One subsystem of Path2Models BMID000000142824, a genome-scale metabolic model of Neisseria meningitidis serogroup B (strain M01-240149): 4 reactions and 3 genes.
The model assigns no subsystems; reactions are grouped by the KEGG pathway of their KEGG reaction, so a group may be only a fragment of its pathway. Arrows are two-way because the pipeline did not curate directions.

- 15(S)-HPETE(1-) + 2 glutathione <-> glutathione disulfide(2-) + H2O + 15(S)-HETE(1-) in the intracellular. Glutathione: 15-HPETE oxidoreductase (EC 1.11.1.9), encoded by NMBM01240149_0556.
- 2 glutathione + 5(S)-HPTE <-> glutathione disulfide(2-) + H2O + 5-hydroxy-6E,8Z,11Z,14Z-icosatetraenoate in the intracellular. Glutathione: 5-HPETE oxidoreductase (EC 1.11.1.9), encoded by NMBM01240149_0556.
- arachidonate + 1-acylglycerophosphocholine <-> a 1,2-diacyl-sn-glycero-3-phosphocholine + H2O in the intracellular. Phosphatidylcholine 2-acylhydrolase (EC 3.1.1.4), encoded by NMBM01240149_1626.
- H(+) + an L-amino acid + leukotriene C4 <-> 5-L-glutamyl amino acid + leukotriene D4 in the intracellular. (5-Glutamyl)-peptide:amino-acid 5-glutamyltransferase (EC 2.3.2.2), encoded by NMBM01240149_1058.

Genes: NMBM01240149_0556, NMBM01240149_1626, NMBM01240149_1058

Subsystem: Arachidonic acid metabolism